AGORA2 Escherichia coli KTE83: Tetrahydrobiopterin metabolism
Organism: Escherichia coli KTE83
3 reactions and 2 genes.

- 6,7-dihydrobiopterin + H+ + NADH => NAD+ + 5,6,7,8-tetrahydrobiopterin in the cytosol. 6, 7-Dihydropteridine Reductase (EC 1.5.1.34), encoded by A1W1_RS18735.
- GTP + H2O => 7,8-dihydroneopterin 3-triphosphate(4-) + Formate + H+ in the cytosol. GTP Cyclohydrolase I (EC 3.5.4.16), encoded by 1182689.3.2579_1.peg.
- 6,7-dihydrobiopterin + H+ + NADPH => NADP+ + 5,6,7,8-tetrahydrobiopterin in the cytosol. NADPH:6, 7-Dihydropteridine Oxidoreductase Ec:1.5.1.34, encoded by A1W1_RS18735.

Genes: A1W1_RS18735, 1182689.3.2579_1.peg